# Nitrogen cycle - Escherichia ruysiae
KEGG pathway eruy01310
Organism: Escherichia ruysiae (Prokaryotes > Bacteria > Enterobacteria > Escherichia)
Projected from a reference pathway through KEGG orthologs, so not all of it need apply to this organism.
Class: Pathway map

This map is essentially the same as map00910 Nitrogen metabolism, but an emphasis here is how chemical compounds are transformed as a biogeochemical cycle and how different microorganisms are involved in specific transformation processes represented by KEGG module M numbers. They include: nitrogen fixation of converting atmospheric nitrogen to ammonia by diazotrophs, such as Rhizobium and Klebsiella, nitrification or oxidation of ammonia to nitrite and nitrate by denitrifying bacteria, such as Nitrosospira, denitrification or reduction of nitrate ultimately to molecular nitrogen by denitrifying bacteria, such as Pseudomonas, dissimilatory nitrate reduction from nitrate to ammonia by many bacteria including Enterobacteria, and annamox or anaerobic ammonium oxidation for conversion of nitrite and ammonium ion directly to molecular nitrogen by certain Planctomycetota. In the nitrogen cycle, eukaryotes are involved only in the energy-consuming assimilatory nitrate reduction. More details of organism groups responsible for each transformation step can be viewed from Taxonomy mapping.

Dissimilatory nitrate reduction, nitrate => ammonia (module M00530, complete in this genome)
Step 1: Nitrate => Nitrite. Nitrite + Acceptor + H2O <=> Nitrate + Reduced acceptor (R00798, EC 1.7.99.-). Catalysed by nitrate reductase / nitrite oxidoreductase, alpha subunit: OSH18_01425, narZ (OSH18_02340); nitrate reductase / nitrite oxidoreductase, beta subunit: narH (OSH18_01430), narH (OSH18_02335); nitrate reductase gamma subunit: narI (OSH18_01440), narI (OSH18_02325); nitrate reductase (cytochrome): napA (OSH18_20265); nitrate reductase (cytochrome), electron transfer subunit: napB (OSH18_20280). Alternatively: Nitrate + Hydroquinone <=> Nitrite + Quinone + H2O (R09497, EC 1.7.5.1). Catalysed by nitrate reductase / nitrite oxidoreductase, alpha subunit: OSH18_01425, narZ; nitrate reductase / nitrite oxidoreductase, beta subunit: narH; nitrate reductase gamma subunit: narI. Alternatively: 2 Ferrocytochrome + Nitrate <=> 2 Ferricytochrome + Nitrite + H2O (R03071, EC 1.9.6.1). Catalysed by nitrate reductase (cytochrome): napA.
Step 2: Nitrite => Ammonia. Ammonia + 3 NAD+ + 2 H2O <=> Nitrite + 3 NADH + 3 H+ (R00787, EC 1.7.1.15). Catalysed by nitrite reductase (NADH) large subunit: nirB (OSH18_10985); nitrite reductase (NADH) small subunit: nirD (OSH18_10990). Alternatively: Ammonia + 2 H2O + 6 Ferricytochrome c <=> Nitrite + 6 Ferrocytochrome c + 6 H+ (R05712, EC 1.7.2.2). Catalysed by nitrite reductase (cytochrome c-552): nrfA (OSH18_14790).

Modules complete in this genome
- Dissimilatory nitrate reduction, nitrate => ammonia (M00530)
